Path2Models BMID000000140477: Citrate cycle (TCA cycle)
Organism: Sphingobium sp. SYK-6
26 reactions and 48 genes.
The model assigns no subsystems; reactions are grouped by the KEGG pathway of their KEGG reaction, so a group may be only a fragment of its pathway. Arrows are two-way because the pipeline did not curate directions.

reaction | equation | compartment | EC | gene rule | PMID
MNXR5404_i: oxalosuccinate carboxy-lyase (2-oxoglutarate-forming) | H(+) + oxalatosuccinate(3-) ⇌ CO(2) + 2-oxoglutarate | intracellular | 1.1.1.41, 1.1.1.42, 4.1.1.- | SLG_15400 or MetaCyc_GI2Q_1554_MONOMER | -
MNXR59171_i: R00621 | 2 H(+) + 2-oxoglutarate + Thiamine diphosphate ⇌ CO(2) + 3-Carboxy-1-hydroxypropyl-ThPP | intracellular | 1.2.4.2 | SLG_00730 or SLG_00740 or SLG_00750 or SLG_09680 or SLG_36250 | -
MNXR59473_i: R03316 | [Dihydrolipoyllysine-residue succinyltransferase] S-succinyldihydrolipoyllysine + Thiamine diphosphate ⇌ 3-Carboxy-1-hydroxypropyl-ThPP + Enzyme N6-(lipoyl)lysine | intracellular | 1.2.4.2 | SLG_00730 or SLG_00740 or SLG_00750 or SLG_09680 or SLG_36250 | -
MNXR59470_i: R03270 | H(+) + [Dihydrolipoyllysine-residue acetyltransferase] S-acetyldihydrolipoyllysine + Thiamine diphosphate ⇌ 2-Hydroxyethyl-ThPP + Enzyme N6-(lipoyl)lysine | intracellular | 1.2.4.1 | SLG_11810 or SLG_18960 or SLG_18970 or SLG_23990 or SLG_24000 or SLG_00750 or SLG_09680 or SLG_36230 or SLG_36250 | -
MNXR59103_i: pyruvate:thiamin diphosphate acetaldehydetransferase (decarboxylating) | H(+) + H(+) + pyruvate + Thiamine diphosphate ⇌ CO(2) + 2-Hydroxyethyl-ThPP | intracellular | 1.2.4.1, 2.2.1.6, 4.1.1.1 | SLG_11810 or SLG_18960 or SLG_18970 or SLG_23990 or SLG_24000 or SLG_07830 or SLG_08560 or SLG_20710 or SLG_20730 or SLG_34980 or SLG_00750 or SLG_09680 or SLG_36230 or SLG_36250 or MetaCyc_GI2Q_1920_MONOMER or MetaCyc_GI2Q_1921_MONOMER or MetaCyc_GI2Q_2438_MONOMER or MetaCyc_GI2Q_2439_MONOMER | -
MNXR4383_i: ATP:oxaloacetate carboxy-lyase (transphosphorylating;phosphoenolpyruvate-forming) | CO(2) + ADP + phosphoenolpyruvate ⇌ ATP + oxaloacetate | intracellular | 4.1.1.49 | SLG_14800 or SLG_06270 or MetaCyc_GI2Q_632_MONOMER or MetaCyc_GI2Q_1494_MONOMER | -
MNXR1298_i: acetyl-CoA:oxaloacetate C-acetyltransferase (thioester-hydrolysing) | H2O + acetyl-CoA(4-) + oxaloacetate ⇌ H(+) + CoA + citrate | intracellular | 2.3.3.1, 2.3.3.3, 4.1.3.7 | SLG_25260 or SLG_09700 or SLG_14830 or MetaCyc_GI2Q_2566_MONOMER | -
MNXR443_i: citrate hydro-lyase (cis-aconitate-forming) | H2O + cis-aconitate(3-) ⇌ citrate | intracellular | 4.2.1.3, 4.2.1.4 | SLG_37460 or MetaCyc_GI2Q_1131_MONOMER or MetaCyc_GI2Q_3801_MONOMER | -
MNXR389_i: acetyl-CoA:oxaloacetate C-acetyltransferase [(pro-S)-carboxymethyl-forming, ADP-phosphorylating] | CoA + citrate + ATP ⇌ acetyl-CoA(4-) + oxaloacetate + ADP + phosphate | intracellular | 2.3.3.8, 4.1.3.6 | SLG_25260 or SLG_09700 or SLG_14830 | -
MNXR15075_i: acetyl-CoA:enzyme N6-(dihydrolipoyl)lysine S-acetyltransferase | dihydrolipoylprotein + acetyl-CoA(4-) ⇌ CoA + [Dihydrolipoyllysine-residue acetyltransferase] S-acetyldihydrolipoyllysine | intracellular | 2.3.1.12 | SLG_36230 or SLG_00750 or SLG_09680 or SLG_11810 or SLG_18960 or SLG_18970 or SLG_23990 or SLG_24000 or SLG_36250 | -
MNXR56605_i: pyruvate:ferredoxin 2-oxidoreductase (CoA-acetylating) | H(+) + CO(2) + reduced ferredoxin + acetyl-CoA(4-) ⇌ CoA + oxidized ferredoxin + pyruvate | intracellular | 1.2.7.-, 1.2.7.1 | SLG_00750 or SLG_09680 or SLG_11810 or SLG_18960 or SLG_18970 or SLG_23990 or SLG_24000 or SLG_36230 or SLG_36250 | -
MNXR3972_i: 2-oxoglutarate:ferredoxin oxidoreductase (decarboxylating) | 2 H(+) + CO(2) + 2 reduced ferredoxin + succinyl-CoA(5-) ⇌ CoA + 2 oxidized ferredoxin + 2-oxoglutarate | intracellular | 1.2.7.3 | SLG_00730 or SLG_00740 or SLG_00750 or SLG_09680 or SLG_36250 | -
MNXR31728_i: Isocitrate:NAD+ oxidoreductase (decarboxylating) | NAD(+) + isocitrate(3-) ⇌ NADH(2-) + CO(2) + 2-oxoglutarate | intracellular | 1.1.1.286, 1.1.1.41 | SLG_15400 | -
MNXR55831_i: GTP:oxaloacetate carboxy-lyase (adding GTP;phosphoenolpyruvate-forming) | H(+) + oxaloacetate + GTP ⇌ CO(2) + GDP(2-) + phosphoenolpyruvate | intracellular | 4.1.1.32 | SLG_06270 or SLG_14800 or MetaCyc_GI2Q_632_MONOMER or MetaCyc_GI2Q_1494_MONOMER | -
MNXR57656_i: ITP:oxaloacetate carboxy-lyase (adding ITP; phosphoenolpyruvate-forming) | H(+) + CO(2) + phosphoenolpyruvate + IDP ⇌ ITP(3-) + oxaloacetate | intracellular | 4.1.1.32, 4.1.1.49 | SLG_06270 or SLG_14800 | -
MNXR59181_i: Succinate:CoA ligase (IDP-forming) | H(+) + phosphate + IDP + succinyl-CoA(5-) ⇌ CoA + succinate(2-) + ITP(3-) | intracellular | 6.2.1.4 | SLG_00720 or SLG_32000 | -
MNXR4958_i: Succinate:CoA ligase (ADP-forming) | ADP + phosphate + succinyl-CoA(5-) ⇌ CoA + succinate(2-) + ATP | intracellular | 6.2.1.4, 6.2.1.5 | SLG_00720 or SLG_32000 | -
MNXR55927_i: Succinate:CoA ligase (GDP-forming) | H(+) + CoA + succinate(2-) + GTP ⇌ GDP(2-) + phosphate + succinyl-CoA(5-) | intracellular | 6.2.1.4 | SLG_00720 or SLG_32000 | -
MNXR15076_i: succinyl-CoA:enzyme N6-(dihydrolipoyl)lysine S-succinyltransferase | dihydrolipoylprotein + succinyl-CoA(5-) ⇌ CoA + [Dihydrolipoyllysine-residue succinyltransferase] S-succinyldihydrolipoyllysine | intracellular | 2.3.1.61 | SLG_00740 or SLG_00730 or SLG_00750 or SLG_09680 or SLG_36250 | -
MNXR35686_i: Succinate:ubiquinone oxidoreductase | succinate(2-) + Ubiquinone ⇌ Ubiquinol + fumarate(2-) | intracellular | 1.3.5.1 | SLG_00660 or SLG_11930 or SLG_11940 or SLG_11950 | -
MNXR2338_i: (S)-malate hydro-lyase (fumarate-forming) | H2O + fumarate(2-) ⇌ (S)-malate | intracellular | 4.2.1.2 | SLG_04850 or SLG_09610 or MetaCyc_GI2Q_490_MONOMER or MetaCyc_GI2Q_968_MONOMER | -
MNXR3464_i: (S)-malate:NAD+ oxidoreductase | H(+) + NADH(2-) + oxaloacetate ⇌ NAD(+) + (S)-malate | intracellular | 1.1.1.299, 1.1.1.37, 1.1.1.38 | SLG_00710 | -
MNXR60456_i: enzyme N6-(dihydrolipoyl)lysine:NAD+ oxidoreductase | H(+) + NADH(2-) + Enzyme N6-(lipoyl)lysine ⇌ dihydrolipoylprotein + NAD(+) | intracellular | 1.8.1.4 | SLG_00750 or SLG_09680 or SLG_36250 or SLG_00730 or SLG_00740 or SLG_09650 or SLG_09660 or SLG_09670 or SLG_11810 or SLG_18960 or SLG_18970 or SLG_23990 or SLG_24000 or SLG_36230 | -
MNXR4112_i: Pyruvate:carbon-dioxide ligase (ADP-forming) | pyruvate + ATP + bicarbonate ⇌ H(+) + oxaloacetate + ADP + phosphate | intracellular | 6.4.1.1 | SLG_06500 | -
MNXR35657_i: Isocitrate:NADP+ oxidoreductase | H(+) + oxalatosuccinate(3-) + NADPH ⇌ NADP(+) + isocitrate(3-) | intracellular | 1.1.1.42 | SLG_15400 | -
MNXR30609_i: isocitrate hydro-lyase (cis-aconitate-forming) | H2O + cis-aconitate(3-) ⇌ isocitrate(3-) | intracellular | 4.2.1.3 | SLG_37460 | -